EMBL GEMs Prevotella dentalis DSM 3688: Vitamins and Cofactor Biosynthesis
Organism: Prevotella dentalis DSM 3688
5 reactions and 1 gene.
The model file names no subsystems; reactions are grouped by the subsystem or pathway that their identifiers have in BiGG, VMH, KEGG or MetaCyc, so a group may be only a fragment of its pathway.

- 4-Amino-5-hydroxymethyl-2-methylpyrimidine + CTP → 4-Amino-2-methyl-5-phosphomethylpyrimidine + CDP + H+ in the cytosol. Hydroxymethylpyrimidine kinase (CTP), encoded by WP_005846572.1.
- 4-Amino-5-hydroxymethyl-2-methylpyrimidine + UTP → 4-Amino-2-methyl-5-phosphomethylpyrimidine + H+ + UDP in the cytosol. Hydroxymethylpyrimidine kinase (UTP), encoded by WP_005846572.1.
- 4-Amino-5-hydroxymethyl-2-methylpyrimidine + GTP → 4-Amino-2-methyl-5-phosphomethylpyrimidine + GDP + H+ in the cytosol. Hydroxymethylpyrimidine kinase (GTP), encoded by WP_005846572.1.
- Flavin adenine dinucleotide reduced + H+ + 5,10-Methylenetetrahydrofolate → 5-Methyltetrahydrofolate + Flavin adenine dinucleotide oxidized in the cytosol. 5,10-methylenetetrahydrofolate reductase (FADH2) (EC 1.7.99.5), no gene assigned.
- D-4'-Phosphopantothenate + CTP + L-Cysteine → N-((R)-4-Phosphopantothenoyl)-L-cysteine + CDP + H+ + Phosphate in the cytosol. Phosphopantothenate-cysteine ligase (EC 6.3.2.5), no gene assigned.